GCA_001025215.1 (dienerlab/2026_strain_course): thioredoxin pathway
Organism: an organism or community that the file does not name
3 reactions and 2 genes.

reaction | equation | compartment | EC | gene rule | PMID
NADPH:oxidized-thioredoxin oxidoreductase | H+ + NADPH + trdox → NADP + trdrd | cytosol | 1.8.1.9 | AP012330_1_1774 or AP012330_1_1822 | -
L-cysteine,glutathione:NADP+ oxidoreductase (disulfide-forming) | NADPH + S-Glutathionyl-L-cysteine → NADP + L-Cysteine + GSH | cytosol | 1.8.1.9 | AP012330_1_1774 or AP012330_1_1822 | -
methaneselenol:NADP+ oxidoreductase | 2 H+ + 2 NADPH + Methylselenic acid → 2 H2O + 2 NADP + Methaneselenol | cytosol | 1.8.1.9 | AP012330_1_1774 or AP012330_1_1822 | -